Lipopolysaccharide biosynthesis in Pseudomonas putida (strain F1 / ATCC 700007)
Subsystem of Path2Models BMID000000140435, a genome-scale metabolic model of Pseudomonas putida (strain F1 / ATCC 700007). It holds 18 reactions and 31 genes.
The model assigns no subsystems; reactions are grouped by the KEGG pathway of their KEGG reaction, so a group may be only a fragment of its pathway. Arrows are two-way because the pipeline did not curate directions.

1. D-glycero-beta-D-manno-heptose-7-phosphate aldose-ketose-isomerase, EC 5.3.1.28
   sedoheptulose 7-phosphate(2-) <-> D-glycero-beta-D-manno-heptose 7-phosphate  (intracellular)
   Genes: Pput_4401

2. ATP:D-glycero-beta-D-manno-heptose 7-phosphate 1-phosphotransferase, EC 2.7.1.167
   H(+) + D-glycero-beta-D-manno-heptose 1,7-bisphosphate + ADP <-> D-glycero-beta-D-manno-heptose 7-phosphate + ATP  (intracellular)
   Genes: Pput_4806

3. D-glycero-beta-D-manno-heptose 1,7-bisphosphate 7-phosphohydrolase, EC 3.1.3.82
   D-glycero-beta-D-manno-heptose 1,7-bisphosphate + H2O <-> D-glycero-beta-D-manno-heptose 1-phosphate + phosphate  (intracellular)
   Genes: Pput_0075 or MetaCyc_GI26_75_MONOMER

4. ATP:D-glycero-beta-D-manno-heptose 1-phosphate adenylyltransferase, EC 2.7.7.70
   H(+) + D-glycero-beta-D-manno-heptose 1-phosphate + ATP <-> diphosphate(3-) + ADP-D-glycero-D-manno-heptose(2-)  (intracellular)
   Genes: Pput_4806 or MetaCyc_GI26_4899_MONOMER

5. CTP:3-deoxy-D-manno-octulosonate cytidylyltransferase, EC 2.7.7.38
   H(+) + diphosphate(3-) + CMP-3-deoxy-D-manno-octulosonate <-> CTP(3-) + 3-deoxy-D-manno-octulosonate  (intracellular)
   Genes: Pput_3812 or Pput_3909 or MetaCyc_GI26_3885_MONOMER or MetaCyc_GI26_3988_MONOMER

6. 3-Deoxy-D-manno-octulosonate-8-phosphate 8-phosphohydrolase, EC 3.1.3.45
   phosphate + 3-deoxy-D-manno-octulosonate <-> 8-phosphonato-3-deoxy-D-manno-oct-2-ulosonate(3-) + H2O  (intracellular)
   Genes: Pput_0995 or Pput_3909 or MetaCyc_GI26_1023_MONOMER

7. phosphoenolpyruvate:D-arabinose-5-phosphate C-(1-carboxyvinyl)transferase (phosphate-hydrolysing, 2-carboxy-2-oxoethyl-forming), EC 2.5.1.55, 4.1.2.16
   D-arabinose 5-phosphate + H2O + phosphoenolpyruvate <-> 8-phosphonato-3-deoxy-D-manno-oct-2-ulosonate(3-) + phosphate  (intracellular)
   Genes: Pput_3908 or Pput_4166 or MetaCyc_GI26_3987_MONOMER or MetaCyc_GI26_4249_MONOMER

8. R05146, EC 2.3.1.-
   (KDO)2-(lauroyl)-lipid IVA + holo-[acyl-carrier protein] <-> a dodecanoyl-[acp] + (KDO)2-lipid IVA  (intracellular)
   Genes: Pput_0079 or Pput_3984 or MetaCyc_GI26_79_MONOMER or MetaCyc_GI26_4063_MONOMER

9. CMP-3-deoxy-D-manno-oct-2-ulosonate:(KDO)-lipid IVA 3-deoxy-D-manno-oct-2-ulosonate transferase, EC 2.4.99.13
   H(+) + CMP + (KDO)2-lipid IVA <-> (KDO)-lipid IVA + CMP-3-deoxy-D-manno-octulosonate  (intracellular)
   Genes: Pput_4800 or MetaCyc_GI26_4893_MONOMER

10. CMP-3-deoxy-D-manno-oct-2-ulosonate:lipid IVA 3-deoxy-D-manno-oct-2-ulosonate transferase, EC 2.4.99.12
   H(+) + (KDO)-lipid IVA + CMP <-> lipid IVA(4-) + CMP-3-deoxy-D-manno-octulosonate  (intracellular)
   Genes: Pput_4800 or MetaCyc_GI26_4893_MONOMER

11. ATP:2,3,2',3'-tetrakis(3-hydroxytetradecanoyl)-D-glucosaminyl-beta-D-1,6-glucosaminyl-alpha-phosphate 4-O'-phosphotransferase, EC 2.7.1.130
   H(+) + lipid IVA(4-) + ADP <-> lipid A disaccharide + ATP  (intracellular)
   Genes: Pput_3814 or MetaCyc_GI26_3887_MONOMER

12. UDP-2,3-bis(3-hydroxytetradecanoyl)glucosamine:2,3-bis-(3-hydroxytetradecanoyl)-alpha-D-glucosaminyl-1-phosphate 2,3-bis(3-hydroxytetradecanoyl)-glucosaminyltransferase, EC 2.4.1.182
   H(+) + lipid A disaccharide + UDP <-> UDP-2,3-bis(3-hydroxytetradecanoyl)-D-glucosamine(2-) + lipid X(2-)  (intracellular)
   Genes: Pput_4173 or MetaCyc_GI26_4256_MONOMER

13. UDP-2,3-bis[(3R)-3-hydroxymyristoyl]-alpha-D-glucosamine 2,3-bis[(3R)-3-hydroxymyristoyl]-beta-D-glucosaminyl 1-phosphate phosphohydrolase, EC 3.6.1.54
   2 H(+) + lipid X(2-) + UMP(2-) <-> UDP-2,3-bis(3-hydroxytetradecanoyl)-D-glucosamine(2-) + H2O  (intracellular)
   Genes: Pput_2789 or MetaCyc_GI26_2837_MONOMER

14. (3R)-3-hydroxymyristoyl-[acyl-carrier protein]:UDP-3-O-[(3R)-3-hydroxymyristoyl]-alpha-D-glucosamine N-acetyltransferase, EC 2.3.1.191
   UDP-2,3-bis(3-hydroxytetradecanoyl)-D-glucosamine(2-) + holo-[acyl-carrier protein] <-> (3R)-3-Hydroxytetradecanoyl-[acyl-carrier protein] + UDP-3-O-[(3R)-3-hydroxytetradecanoyl]-D-glucosamine(1-)  (intracellular)
   Genes: Pput_4176

15. (R)-3-Hydroxytetradecanoly-[acyl-carrier-protein]:UDP-N-acetyl-glucosamine 3-O-(3-hydroxytetradecanoyl)transferase, EC 2.3.1.129
   UDP-3-O-[(3R)-3-hydroxytetradecanoyl]-N-acetyl-alpha-D-glucosamine + holo-[acyl-carrier protein] <-> (3R)-3-Hydroxytetradecanoyl-[acyl-carrier protein] + UDP-N-acetyl-alpha-D-glucosamine(2-)  (intracellular)
   Genes: Pput_4174

16. UDP-3-O-[(3R)-3-hydroxymyristoyl]-N-acetylglucosamine amidohydrolase, EC 3.5.1.108
   H2O + UDP-3-O-[(3R)-3-hydroxytetradecanoyl]-N-acetyl-alpha-D-glucosamine <-> UDP-3-O-[(3R)-3-hydroxytetradecanoyl]-D-glucosamine(1-) + acetate  (intracellular)
   Genes: Pput_4381 or MetaCyc_GI26_4465_MONOMER

17. D-glycero-alpha-D-manno-heptose 1,7-bisphosphate 7-phosphohydrolase, EC 3.1.3.83
   H2O + D-glycero-alpha-D-manno-heptose 1,7-bisphosphate <-> D-glycero-alpha-D-manno-heptose 1-phosphate + phosphate  (intracellular)
   Genes: Pput_0075

18. D-glycero-alpha-D-manno-heptose 7-phosphate aldose-ketose-isomerase, EC 5.3.1.28
   sedoheptulose 7-phosphate(2-) <-> D-glycero-alpha-D-manno-heptose 7-phosphate  (intracellular)
   Genes: Pput_4401